One subsystem of KBase model GCF_000154785.2, a genome-scale metabolic model of Roseobacter litoralis Och 149: 8 reactions and 9 genes.
The model file names no subsystems; reactions are grouped by the subsystem or pathway that their identifiers have in BiGG, VMH, KEGG or MetaCyc, so a group may be only a fragment of its pathway.

- 1-deoxy-D-xylulose5-phosphate + 3-Amino-2-oxopropyl phosphate => 2 H2O + Phosphate + H+ + Pyridoxine phosphate in the cytosol. pyridoxine 5'-phosphate synthase (EC 2.6.99.2), encoded by RLO149_RS16640 and RLO149_RS15735.
- O2 + Pyridoxine phosphate => Pyridoxal phosphate + H2O2 in the cytosol. Pyridoxine 5-phosphate:oxygen oxidoreductase (deaminating) (EC 1.4.3.5), encoded by RLO149_RS11740.
- H2O + NAD + D-Erythrose4-phosphate => NADH + 2 H+ + 4-Phosphoerythronate in the cytosol. D-erythrose 4-phosphate:NAD+ oxidoreductase (EC 1.2.1.72), encoded by RLO149_RS08190 and RLO149_RS06975 and RLO149_RS07555.
- H2O + O2 + Pyridoxamine phosphate => NH3 + Pyridoxal phosphate + H2O2 in the cytosol. Pyridoxamine-5'-phosphate:oxygen oxidoreductase (deaminating) (EC 1.4.3.5), encoded by RLO149_RS11740.
- NAD + 4-(Phosphonooxy)-threonine <=> NADH + H+ + 2-Amino-3-oxo-4-phosphonooxybutyrate in the cytosol. NAD-dependent threonine 4-phosphate dehydrogenase (EC 1.1.1.262), encoded by RLO149_RS11405.
- H2O + 4-(Phosphonooxy)-threonine => Phosphate + 4-Hydroxy-L-threonine in the cytosol. O-Phospho-4-hydroxy-L-threonine phospho-lyase (adding water) (EC 4.2.3.1), encoded by RLO149_RS06170.
- 2-Oxoglutarate + 4-(Phosphonooxy)-threonine <=> L-Glutamate + 2-Oxo-3-hydroxy-4-phosphobutanoate in the cytosol. O-Phospho-4-hydroxy-L-threonine:2-oxoglutarate aminotransferase (EC 2.6.1.52), encoded by RLO149_RS21570.
- L-Glutamine + Glyceraldehyde3-phosphate + D-Ribulose5-phosphate => 3 H2O + Phosphate + Pyridoxal phosphate + L-Glutamate + H+ in the cytosol. Pyridoxal 5-phosphate synthase, no gene assigned.

Genes: RLO149_RS16640, RLO149_RS15735, RLO149_RS08190, RLO149_RS06975, RLO149_RS07555, RLO149_RS11740, RLO149_RS11405, RLO149_RS06170, RLO149_RS21570

Subsystem: Vitamin B6 metabolism